One subsystem of CA2 (SystemsBioinformatics/pub-data), a genome-scale metabolic model of Pseudomonas putida KT2440: 3 reactions.
The model file names no subsystems; reactions are grouped by the subsystem or pathway that their identifiers have in BiGG, VMH, KEGG or MetaCyc, so a group may be only a fragment of its pathway.

1. 5 deoxyribos 5 ylhomocysteinase, EC 4.4.1.21
   H2O + S-Ribosyl-L-homocysteine -> D-Ribose + L-Homocysteine  (cytosol)

2. Sulfinoalanine decarboxylase, EC 4.1.1.15, 4.1.1.29
   L-Cysteate -> CO2 + Taurine  (cytosol)

3. O succinylhomoserine lyase  methanethiol, EC 4.2.99.9
   Methanethiol + O-Succinyl-L-homoserine -> H+ + Succinate + L-Methionine  (cytosol)

Subsystem: Amino acids and related molecules